One subsystem of 1639.993 (emmamglass/PATHGENN), a genome-scale metabolic model of Listeria monocytogenes: 3 reactions and 5 genes.
The model file names no subsystems; reactions are grouped by the subsystem or pathway that their identifiers have in BiGG, VMH, KEGG or MetaCyc, so a group may be only a fragment of its pathway.
Identifiers like btw:BF38_4662 are KEGG genes, often of other species, which seem to stand in for this genome's matching genes.

1. primary_alcohol:NAD+ oxidoreductase, EC 1.1.1.1, 1.1.1.71
   1-Alcohol + NAD <=> RCHO + NADH + H+  (cytosol)
   Genes: btw:BF38_4662 or lmt:LMRG_01332 or reh:H16_B1699

2. Probable Enoyl-Coa Hydratase/Isomerase, EC 4.2.1.-, 4.2.1.17, 4.2.1.55
   Crotonyl-CoA + H2O <=> (S)-3-Hydroxybutyryl-CoA  (cytosol)
   Genes: dex:HWD60_13890

3. Acetyl-Coa C-Acyltransferase, Putative / 3-Ketoacyl-Coa Thiolase, Putative, EC 2.3.1.9
   2 Acetyl-CoA <=> CoA + Acetoacetyl-CoA  (cytosol)
   Genes: lmt:LMRG_00866

Subsystem: Fatty Acid Degradation